568814.3 (emmamglass/PATHGENN): Drug metabolism - other enzymes
Organism: Streptococcus suis BM407
10 reactions and 12 genes.
The model file names no subsystems; reactions are grouped by the subsystem or pathway that their identifiers have in BiGG, VMH, KEGG or MetaCyc, so a group may be only a fragment of its pathway.
The model names genes by KEGG entries, such as fpr:FP2_09840. These are probably homologs, not this organism's own genes.

1. 5'-deoxy-5-fluorocytidine aminohydrolase, EC 3.5.4.5
   5'-Deoxy-5-fluorocytidine + H2O + H+ ⇌ Doxifluridine + NH3  (cytosol)
   Genes: fpr:FP2_09840 or sagp:V193_04415 or ssb:SSUBM407_0848

2. ATP:5-fluorodeoxyuridine 5'-phosphotransferase, EC 2.7.1.21
   Floxuridine + ATP ⇌ 5-Fluorodeoxyuridine monophosphate + ADP + H+  (cytosol)
   Genes: ssb:SSUBM407_1046

3. 6-Methylthiopurine 5'-Monophosphate Ribonucleotide:Diphosphate Phospho-D-Ribosyltransferase, EC 2.4.2.8
   6-Methylmercaptopurine + PRPP ⇌ 6-Methylthioinosine-5'-monophosphate + PPi + H+  (cytosol)
   Genes: ssb:SSUBM407_0014

4. 6-Thioinosine 5'-Monophosphate:Diphosphate Phospho-D-Ribosyltransferase, EC 2.4.2.8
   Mercaptopurine + PRPP ⇌ 6-Thioinosine 5'-monophosphate + PPi + H+  (cytosol)
   Genes: ssb:SSUBM407_0014

5. 6-thioinosine 5'-monophosphate:NAD+ oxidoreductase, EC 1.1.1.205
   H2O + NAD + 6-Thioinosine 5'-monophosphate ⇌ 6-Thioxanthine 5'-monophosphate + NADH + H+  (cytosol)
   Genes: ssb:SSUBM407_2025 or mfv:Mfer_0194

6. 6-Thioxanthine 5'-Monophosphate:L-Glutamine Amido-Ligase (Amp-Forming), EC 6.3.5.2
   6-Thioxanthine 5'-monophosphate + H2O + ATP + L-Glutamine ⇌ 6-Thioguanosine monophosphate + PPi + AMP + L-Glutamate + 3 H+  (cytosol)
   Genes: chv:CHELV3228_0390 or ssb:SSUBM407_1031

7. 6-Thioguanosine Monophosphate:Diphosphate Phospho-D-Ribosyltransferase, EC 2.4.2.8
   Thioguanine + PRPP ⇌ PPi + H+ + 6-Thioguanosine monophosphate  (cytosol)
   Genes: ssb:SSUBM407_0014

8. SN38 glucuronide glucuronosohydrolase, EC 3.2.1.31
   SN-38G + H2O ⇌ SN-38 + beta-D-Glucuronic acid  (cytosol)
   Genes: ssb:SSUBM407_0780

9. 5-fluorouridine:phosphate alpha-D-ribosyltransferase, EC 2.4.2.3
   5-FU + Ribose 1-phosphate → 5-Fluorouridine + Phosphate  (cytosol)
   Genes: ssb:SSUBM407_1142

10. ATP:5-fluorouridine 5'-phosphotransferase, EC 2.7.1.48
   5-Fluorouridine + ATP ⇌ 5-Fluorouridine monophosphate + ADP + H+  (cytosol)
   Genes: ssb:SSUBM407_1521